S. cerevisiae genome-scale model (biosustain/cameo): Fatty acid degradation
Organism: Saccharomyces cerevisiae S288C
43 reactions and 5 genes.

1. Acyl-coenzyme A oxidase, EC 1.3.3.6
   trans-2-C18-CoA -> 3-hydroxy-C18-CoA  (peroxisome)
   Genes: POX1 [YGL205W]

2. D-3-hydroxyacyl-CoA dehydrogenase, EC 1.1.1.-
   NAD(+)_C21H27N7O14P2 + 3-hydroxy-C18-CoA -> 3-keto-C18-CoA + NADH_C21H29N7O14P2  (peroxisome)
   Genes: FOX2 [YKR009C]

3. 3-ketoacyl-CoA thiolase, peroxisomal, EC 2.3.1.16
   coenzyme A_C21H36N7O16P3S + 3-keto-C18-CoA -> acetyl-CoA_C23H38N7O17P3S + palmitoyl-CoA_C37H66N7O17P3S  (peroxisome)
   Genes: POT1 [YIL160C]

4. Acyl-coenzyme A oxidase, EC 1.3.3.6
   trans-2-C16-CoA -> 3-hydroxy-C16-CoA  (peroxisome)
   Genes: POX1 [YGL205W]

5. D-3-hydroxyacyl-CoA dehydrogenase, EC 1.1.1.-
   NAD(+)_C21H27N7O14P2 + 3-hydroxy-C16-CoA -> NADH_C21H29N7O14P2 + 3-keto-C16-CoA  (peroxisome)
   Genes: FOX2 [YKR009C]

6. 3-ketoacyl-CoA thiolase, peroxisomal, EC 2.3.1.16
   coenzyme A_C21H36N7O16P3S + 3-keto-C16-CoA -> acetyl-CoA_C23H38N7O17P3S + myristoyl-CoA_C35H62N7O17P3S  (peroxisome)
   Genes: POT1 [YIL160C]

7. Acyl-coenzyme A oxidase, EC 1.3.3.6
   trans-2-C14-CoA -> 3-hydroxy-C14-CoA  (peroxisome)
   Genes: POX1 [YGL205W]

8. D-3-hydroxyacyl-CoA dehydrogenase, EC 1.1.1.-
   NAD(+)_C21H27N7O14P2 + 3-hydroxy-C14-CoA -> NADH_C21H29N7O14P2 + 3-keto-C14-CoA  (peroxisome)
   Genes: FOX2 [YKR009C]

9. 3-ketoacyl-CoA thiolase, peroxisomal, EC 2.3.1.16
   coenzyme A_C21H36N7O16P3S + 3-keto-C14-CoA -> acetyl-CoA_C23H38N7O17P3S + lauroyl-CoA_C33H58N7O17P3S  (peroxisome)
   Genes: POT1 [YIL160C]

10. Acyl-coenzyme A oxidase, EC 1.3.3.6
   trans-2-dodecaenoyl-CoA -> 3-hydroxylauroyl-CoA_C33H58N7O18P3S  (peroxisome)
   Genes: POX1 [YGL205W]

11. D-3-hydroxyacyl-CoA dehydrogenase, EC 1.1.1.-
   NAD(+)_C21H27N7O14P2 + 3-hydroxylauroyl-CoA_C33H58N7O18P3S -> NADH_C21H29N7O14P2 + 3-keto-dodecanoyl-CoA  (peroxisome)
   Genes: FOX2 [YKR009C]

12. 3-ketoacyl-CoA thiolase, peroxisomal, EC 2.3.1.16
   coenzyme A_C21H36N7O16P3S + 3-keto-dodecanoyl-CoA -> acetyl-CoA_C23H38N7O17P3S + decanoyl-CoA_C31H54N7O17P3S  (peroxisome)
   Genes: POT1 [YIL160C]

13. Acyl-coenzyme A oxidase, EC 1.3.3.6
   trans-2-decaenoyl-CoA -> 3-hydroxydecanoyl-CoA_C31H54N7O18P3S  (peroxisome)
   Genes: POX1 [YGL205W]

14. D-3-hydroxyacyl-CoA dehydrogenase, EC 1.1.1.-
   NAD(+)_C21H27N7O14P2 + 3-hydroxydecanoyl-CoA_C31H54N7O18P3S -> NADH_C21H29N7O14P2 + 3-keto-decanoyl-CoA  (peroxisome)
   Genes: FOX2 [YKR009C]

15. 3-ketoacyl-CoA thiolase, peroxisomal, EC 2.3.1.16
   coenzyme A_C21H36N7O16P3S + 3-keto-decanoyl-CoA -> acetyl-CoA_C23H38N7O17P3S + octanoyl-CoA_C29H50N7O17P3S  (peroxisome)
   Genes: POT1 [YIL160C]

16. Acyl-coenzyme A oxidase, EC 1.3.3.6
   trans-delta2-octaenoyl-CoA -> 3-hydroxyoctanoyl-CoA_C29H50N7O18P3S  (peroxisome)
   Genes: POX1 [YGL205W]

17. D-3-hydroxyacyl-CoA dehydrogenase, EC 1.1.1.-
   NAD(+)_C21H27N7O14P2 + 3-hydroxyoctanoyl-CoA_C29H50N7O18P3S -> NADH_C21H29N7O14P2 + 3-keto-octanoyl-CoA  (peroxisome)
   Genes: FOX2 [YKR009C]

18. 3-ketoacyl-CoA thiolase, peroxisomal, EC 2.3.1.16
   coenzyme A_C21H36N7O16P3S + 3-keto-octanoyl-CoA -> acetyl-CoA_C23H38N7O17P3S + hexanoyl-CoA_C27H46N7O17P3S  (peroxisome)
   Genes: POT1 [YIL160C]

19. Acyl-coenzyme A oxidase, EC 1.3.3.6
   trans-delta2-hexaenoyl-CoA -> 3-hydroxyhexanoyl-CoA_C27H46N7O18P3S  (peroxisome)
   Genes: POX1 [YGL205W]

20. D-3-hydroxyacyl-CoA dehydrogenase, EC 1.1.1.-
   NAD(+)_C21H27N7O14P2 + 3-hydroxyhexanoyl-CoA_C27H46N7O18P3S -> NADH_C21H29N7O14P2 + 3-oxohexanoyl-CoA_C27H44N7O18P3S  (peroxisome)
   Genes: FOX2 [YKR009C]

21. 3-ketoacyl-CoA thiolase, peroxisomal, EC 2.3.1.16
   coenzyme A_C21H36N7O16P3S + 3-oxohexanoyl-CoA_C27H44N7O18P3S -> acetyl-CoA_C23H38N7O17P3S + butyryl-CoA_C25H42N7O17P3S  (peroxisome)
   Genes: POT1 [YIL160C]

22. Acyl-coenzyme A oxidase, EC 1.3.3.6
   trans-delta2-butaenoyl-CoA -> 3-hydroxybutanoyl-CoA_C25H42N7O18P3S  (peroxisome)
   Genes: POX1 [YGL205W]

23. D-3-hydroxyacyl-CoA dehydrogenase, EC 1.1.1.-
   NAD(+)_C21H27N7O14P2 + 3-hydroxybutanoyl-CoA_C25H42N7O18P3S -> NADH_C21H29N7O14P2 + 3-keto-butanoyl-CoA  (peroxisome)
   Genes: FOX2 [YKR009C]

24. 3-ketoacyl-CoA thiolase, peroxisomal, EC 2.3.1.16
   coenzyme A_C21H36N7O16P3S + 3-keto-butanoyl-CoA -> 2 acetyl-CoA_C23H38N7O17P3S  (peroxisome)
   Genes: POT1 [YIL160C]

25. Acyl-coenzyme A oxidase, EC 1.3.3.6
   octadecanoyl-CoA_C39H70N7O17P3S + oxygen -> hydrogen peroxide_H2O2 + trans-2-C18-CoA  (cytoplasm)
   Genes: POX1 [YGL205W]

26. Acyl-coenzyme A oxidase, EC 1.3.3.6
   octadecanoyl-9-ene-CoA + oxygen -> hydrogen peroxide_H2O2 + trans-2-C181-CoA  (cytoplasm)
   Genes: POX1 [YGL205W]

27. Acyl-coenzyme A oxidase, EC 1.3.3.6
   oxygen + tetradecanoyl-9-ene-CoA -> hydrogen peroxide_H2O2 + trans-2-C141-CoA  (cytoplasm)
   Genes: POX1 [YGL205W]

28. Acyl-coenzyme A oxidase, EC 1.3.3.6
   free fatty acids diene even-CoA + oxygen -> hydrogen peroxide_H2O2 + trans-3-5-diene-CoA  (cytoplasm)
   Genes: POX1 [YGL205W]

29. Acyl-coenzyme A oxidase, EC 1.3.3.6
   oxygen + palmitoyl-CoA_C37H66N7O17P3S -> hydrogen peroxide_H2O2 + trans-2-C16-CoA  (cytoplasm)
   Genes: POX1 [YGL205W]

30. Acyl-coenzyme A oxidase, EC 1.3.3.6
   myristoyl-CoA_C35H62N7O17P3S + oxygen -> hydrogen peroxide_H2O2 + trans-2-C14-CoA  (cytoplasm)
   Genes: POX1 [YGL205W]

31. Acyl-coenzyme A oxidase, EC 1.3.3.6
   lauroyl-CoA_C33H58N7O17P3S + oxygen -> hydrogen peroxide_H2O2 + trans-delta2-dodecaenoyl-CoA  (cytoplasm)
   Genes: POX1 [YGL205W]

32. Acyl-coenzyme A oxidase, EC 1.3.3.6
   decanoyl-CoA_C31H54N7O17P3S + oxygen -> hydrogen peroxide_H2O2 + trans-delta2-decaenoyl-CoA  (cytoplasm)
   Genes: POX1 [YGL205W]

33. Acyl-coenzyme A oxidase, EC 1.3.3.6
   octanoyl-CoA_C29H50N7O17P3S + oxygen -> hydrogen peroxide_H2O2 + trans-delta2-octaenoyl-CoA  (cytoplasm)
   Genes: POX1 [YGL205W]

34. Acyl-coenzyme A oxidase, EC 1.3.3.6
   hexanoyl-CoA_C27H46N7O17P3S + oxygen -> hydrogen peroxide_H2O2 + trans-delta2-hexaenoyl-CoA  (cytoplasm)
   Genes: POX1 [YGL205W]

35. Acyl-coenzyme A oxidase, EC 1.3.3.6
   butyryl-CoA_C25H42N7O17P3S + oxygen -> hydrogen peroxide_H2O2 + trans-delta2-butaenoyl-CoA  (cytoplasm)
   Genes: POX1 [YGL205W]

36. Acyl-coenzyme A oxidase, EC 1.3.3.6
   hexadecanoyl-9-ene-CoA + oxygen -> hydrogen peroxide_H2O2 + trans-2-C161-CoA  (cytoplasm)
   Genes: POX1 [YGL205W]

37. Peroxisomal 2,4-dienoyl-CoA reductase SPS19, EC 1.3.1.34
   trans-2-C161-CoA -> trans-3-C16-CoA  (peroxisome)
   Genes: SPS19 [YNL202W]

38. Peroxisomal 2,4-dienoyl-CoA reductase SPS19, EC 1.3.1.34
   trans-2-C181-CoA -> trans-3-C18-CoA  (peroxisome)
   Genes: SPS19 [YNL202W]

39. Peroxisomal 2,4-dienoyl-CoA reductase SPS19, EC 1.3.1.34
   trans-2-C141-CoA -> trans-3-C14-CoA  (peroxisome)
   Genes: SPS19 [YNL202W]

40. Peroxisomal 2,4-dienoyl-CoA reductase SPS19, EC 1.3.1.34
   trans-2-4-diene-CoA -> trans-3-C16-CoA  (peroxisome)
   Genes: SPS19 [YNL202W]

41. Peroxisomal 2,4-dienoyl-CoA reductase SPS19, EC 1.3.1.34
   trans-2-4-diene-CoA -> trans-3-C18-CoA  (peroxisome)
   Genes: SPS19 [YNL202W]

42. Peroxisomal 2,4-dienoyl-CoA reductase SPS19, EC 1.3.1.34
   trans-2-4-diene-CoA -> trans-3-C14-CoA  (peroxisome)
   Genes: SPS19 [YNL202W]

43. Peroxisomal acyl-coenzyme A thioester hydrolase 1, EC 3.1.2.2
   acyl CoAs -> coenzyme A_C21H36N7O16P3S + acyl acids  (peroxisome)
   Genes: TES1 [YJR019C]